One subsystem of pig_core (SizheQiu/PigGEM2025), a genome-scale metabolic model of an organism or community that the file does not name: 3 reactions and 5 genes.
The model file names no subsystems; reactions are grouped by the subsystem or pathway that their identifiers have in BiGG, VMH, KEGG or MetaCyc, so a group may be only a fragment of its pathway.

1. 2 Oxobutanoate dehydrogenase
   2-Oxobutanoate + CoA + NAD+ <-> CO2 + NADH + Propanoyl-CoA  (mitochondrion)

2. Threonine synthase, EC 4.2.3.1
   H2O + O-Phospho-L-homoserine -> Phosphate + L-Threonine  (cytosol)
   Genes: XP_020920569.1 or XP_020920568.1 or XP_020920567.1

3. Threonine aldolase, EC 4.1.2.48, 4.1.2.5
   L-Threonine -> Acetaldehyde + Glycine  (cytosol)
   Genes: XP_020922185.1 or XP_020922186.1

Genes: XP_020920569.1, XP_020920568.1, XP_020920567.1, XP_020922185.1, XP_020922186.1

Subsystem: Threonine and Lysine Metabolism